2-Acyl-sn-glycero-3-phosphoethanolamine (N-C12:0) metabolism (SMP0683232)

Organism: Stenotrophomonas maltophilia
Category: Metabolite Pathway / Metabolic
Propagated by homology from SMP0653513

Description:
The metabolism of 1-Acyl-sn-glycero-3-phosphoethanolamine compounds represents a tightly coordinated sequence of biosynthetic and degradative processes that connect lipid metabolism with central carbon pathways such as glycolysis. The pathway typically begins with the formation of glycerol 3-phosphate, generated through the NADPH-dependent reduction of dihydroxyacetone phosphate (DHAP) by glycerol-3-phosphate dehydrogenase, linking the lipid pathway to glycolytic intermediates. This glycerol 3-phosphate then serves as a foundational scaffold for phospholipid biosynthesis. In the first acylation step, glycerol-3-phosphate acyltransferase transfers an acyl group from a corresponding acyl-CoA (such as lauroyl-, myristoyl-, or palmitoyl-CoA) to the sn-1 position, producing a lysophosphatidic acid (LysoPA) species. A second acyl chain, typically unsaturated, is added at the sn-2 position by 1-acylglycerol-3-phosphate O-acyltransferase, forming a fully acylated phosphatidic acid (PA). This PA is then activated by CDP-diglyceride synthetase using cytidine triphosphate (CTP) to yield CDP-diacylglycerol (CDP-DG), a key intermediate in the biosynthesis of phospholipids. Through the action of phosphatidylserine synthase, L-serine is incorporated to form phosphatidylserine (PS), which is subsequently decarboxylated by phosphatidylserine decarboxylase to produce phosphatidylethanolamine (PE). This PE can then undergo N-acylation of its ethanolamine headgroup, catalyzed by phospholipase A1, which transfers an additional acyl group (often saturated) from an acyl-CoA to form 1-Acyl-sn-glycero-3-phosphoethanolamine (N-acyl-PE). At this point, the N-acyl-PE molecule may function as a membrane-associated signaling or structural lipid. However, it can also be routed back into central metabolism. Glycerophosphoryl diester phosphodiesterase hydrolyzes the compound to yield 1-acyl-sn-glycerol 3-phosphate, ethanolamine, and a proton. The liberated ethanolamine is further catabolized by ethanolamine ammonia-lyase, which converts it into acetaldehyde and ammonia. Acetaldehyde is then oxidized by acetaldehyde dehydrogenase in the presence of NAD⁺ and Coenzyme A to form acetyl-CoA, a core metabolic intermediate that feeds directly into the TCA cycle or glycolysis via the acetyl-CoA.